# Cardiolipin Biosynthesis CL(13:0/13:0/13:0/22:0) (SMP0225027)

Organism: Homo sapiens
Category: Metabolite Pathway / Metabolic

## Summary
Cardiolipin (CL) is an important component of the inner mitochondrial membrane where it constitutes about 20% of the total lipid composition. It is essential for the optimal function of numerous enzymes that are involved in mitochondrial energy metabolism (Wikipedia). Cardiolipin biosynthesis occurs mainly in the mitochondria, but there also exists an alternative synthesis route for CDP-diacylglycerol that takes place in the endoplasmic reticulum. This second route may supplement this pathway. All membrane-localized enzymes are coloured dark green in the image. First, dihydroxyacetone phosphate (or glycerone phosphate) from glycolysis is used by the cytosolic enzyme glycerol-3-phosphate dehydrogenase [NAD(+)] to synthesize sn-glycerol 3-phosphate. Second, the mitochondrial outer membrane enzyme glycerol-3-phosphate acyltransferase esterifies an acyl-group to the sn-1 position of sn-glycerol 3-phosphate to form 1-acyl-sn-glycerol 3-phosphate (lysophosphatidic acid or LPA). Third, the enzyme 1-acyl-sn-glycerol-3-phosphate acyltransferase converts LPA into phosphatidic acid (PA or 1,2-diacyl-sn-glycerol 3-phosphate) by esterifying an acyl-group to the sn-2 position of the glycerol backbone. PA is then transferred to the inner mitochondrial membrane to continue cardiolipin synthesis. Fourth, magnesium-dependent phosphatidate cytidylyltransferase catalyzes the conversion of PA into CDP-diacylglycerol. Fifth, CDP-diacylglycerol--glycerol-3-phosphate 3-phosphatidyltransferase synthesizes phosphatidylglycerophosphate (PGP). Sixth, phosphatidylglycerophosphatase and protein-tyrosine phosphatase dephosphorylates PGP to form phosphatidylglycerol (PG). Last, cardiolipin synthase catalyzes the synthesis of cardiolipin by transferring a phosphatidyl group from a second CDP-diacylglycerol to PG. It requires a divalent metal cation cofactor.

## Reactions among these elements
1. Dihydroxyacetone phosphate + NADH => Glycerol 3-phosphate + NAD; catalysed by Glycerol-3-phosphate dehydrogenase [NAD(+)], cytoplasmic (GPD1)

## Proteins
Glycerol-3-phosphate dehydrogenase [NAD(+)], cytoplasmic (GPD1, P21695); 1-Acyl-sn-glycerol-3-phosphate acyltransferase epsilon (AGPAT5, Q9NUQ2); Phosphatidate cytidylyltransferase 2 (CDS2, O95674); CDP-diacylglycerol--glycerol-3-phosphate 3-phosphatidyltransferase, mitochondrial (PGS1, Q32NB8); Phosphatidylglycerophosphatase and protein-tyrosine phosphatase 1 (PTPMT1, Q8WUK0); Cardiolipin synthase (CRLS1, Q9UJA2); Glycerol-3-phosphate acyltransferase

## Genes in the diagram
GPAM

## Metabolites
Coenzyme A; Cytidine monophosphate; Cytidine triphosphate; Dihydroxyacetone phosphate; Glycerol 3-phosphate; Hydrogen Ion; NAD; NADH; PG(16:0/16:0); Phosphate; Pyrophosphate; Tridecanoyl-CoA; Water

## References
PMID 16678169, PMID 21173190, PMID 22409430, PMID 18238778, PMID 16460752, PMID 24549054, PMID 7772607, PMID 14702039, PMID 17974005